Pyruvate metabolism in an organism or community that the file does not name
Subsystem of YH_bin_32_pep (JianfengLiu1/Biohydrogen_GEMs_iMeta), a genome-scale metabolic model of an organism or community that the file does not name. It holds 7 reactions and 6 genes.
The model file names no subsystems; reactions are grouped by the subsystem or pathway that their identifiers have in BiGG, VMH, KEGG or MetaCyc, so a group may be only a fragment of its pathway.

- Acetate + ATP <-> Acetyl phosphate + ADP in the cytosol. Acetate kinase (EC 2.7.2.1, 2.7.2.15), encoded by YH_bin_32_GM002375. Rhea 11352, 11353; KEGG R00315; MetaNetX MNXR95269.
- Acetyl-CoA + Phosphate <-> Acetyl phosphate + CoA in the cytosol. Phosphotransacetylase (EC 2.3.1.8), encoded by YH_bin_32_GM002376. Rhea 19521, 19522; KEGG R00230; MetaNetX MNXR103319.
- L-Lactate <-> D-Lactate in the cytosol. Lactate racemase (EC 5.1.2.1), encoded by YH_bin_32_GM001705. Rhea 10960, 10961; KEGG R01450; MetaNetX MNXR101281.
- D-Lactate + NAD+ <-> H+ + NADH + Pyruvate in the cytosol. D-lactate dehydrogenase (EC 1.1.1.28), no gene assigned. Rhea 16369, 16370; KEGG R00704; MetaNetX MNXR101037.
- CoA + Pyruvate -> Acetyl-CoA + Formate in the cytosol. Pyruvate formate lyase (EC 2.3.1.54), encoded by YH_bin_32_GM000614. Rhea 11844, 11845; KEGG R00212; MetaNetX MNXR102514.
- ATP [cytosol] + H2O [cytosol] + Sodium [cytosol] -> ADP [cytosol] + H+ [cytosol] + Sodium [extracellular space] + Phosphate [cytosol]. Sodium transport out via ABC system (EC 3.6.3.15, 3.6.3.7), encoded by YH_bin_32_GM000606. Rhea 14633, 14634; MetaNetX MNXR101802.
- H2O + Methylglyoxal + NAD+ -> 2 H+ + NADH + Pyruvate in the cytosol. PANO, encoded by YH_bin_32_GM000651.